One subsystem of iJN1462 (nk17111025-hub/ATCC23270-GEM), a genome-scale metabolic model of Pseudomonas putida KT2440: 4 reactions and 5 genes.
The model file names no subsystems; reactions are grouped by the subsystem or pathway that their identifiers have in BiGG, VMH, KEGG or MetaCyc, so a group may be only a fragment of its pathway.

- R 3 Hydroxydecanoyl acyl carrier protein + UDP N acetyl D glucosamine <-> acyl carrier protein + UDP 3 O 3 hydroxydecanoyl N acetylglucosamine in the cytosol. UDP N acetylglucosamine acyltransferase hydroxydecanoyl, encoded by acpP and lpxA.
- H2O + UDP 3 O 3 hydroxydecanoyl N acetylglucosamine -> Acetate + UDP 3 O 3 hydroxydecanoyl D glucosamine in the cytosol. UDP 3 O acetylglucosamine deacetylase hydroxydecanoil, encoded by lpxC.
- R-3-hydroxydodecanoyl-[acyl-carrier protein] + UDP 3 O 3 hydroxydecanoyl D glucosamine -> acyl carrier protein + H + UDP 2 3 3 hydroxydode decanoyl glucosamine in the cytosol. UDP 3 O 3 hydroxymyristoyl glucosamine acyltransferase, encoded by lpxD.
- 2 3 3 hydroxydode decanoyl beta D glucosaminyl 1 phosphate + UDP 2 3 3 hydroxydode decanoyl glucosamine -> H + Lipid A Disaccharide dode and decanoyl + UDP in the cytosol. Lipid A disaccaride synthase, encoded by lpxB.

Subsystem: Lipopolysaccharide/O-antigen Biosynthesis